Nicotinate and nicotinamide metabolism in Yarrowia lipolytica CLIB122
Subsystem of Genome-scale model of Yarrowia lipolytica (Halion1/dFBA-Y.lipo), a genome-scale metabolic model of Yarrowia lipolytica CLIB122. It holds 19 reactions and 15 genes.

reaction | equation | compartment | EC | gene rule | PMID
766: NAD kinase | NAD_C21H27N7O14P2 + ATP_C10H16N5O13P3 => H+_p+1 + NADP(+)_C21H28N7O17P3 + ADP_C10H15N5O10P2 | mitochondrion | 2.7.1.23 | YALI0E23991g or YALI0E27874g or YALI0E17963g | -
775: NAPRtase | H+_p+1 + nicotinate_C6H5NO2 + PRPP_C5H8O14P3 => diphosphate_H4O7P2 + nicotinic acid D-ribonucleotide_C11H12NO9P | mitochondrion | 2.4.2.11 | YALI0B00220g | -
787: nicotinate-nucleotide diphosphorylase (carboxylating) | 2 H+_p+1 + PRPP_C5H8O14P3 + quinolinate_C7H5NO4 => carbon dioxide_CO2 + diphosphate_H4O7P2 + nicotinic acid D-ribonucleotide_C11H12NO9P | mitochondrion | 2.4.2.19 | YALI0E07073g | -
771: NADH kinase | NADH_C21H29N7O14P2 + ATP_C10H16N5O13P3 => H+_p+1 + NADPH_C21H30N7O17P3 + ADP_C10H15N5O10P2 | cytoplasm | 2.7.1.86 | YALI0E23991g or YALI0E27874g | -
774: NAPRtase | H+_p+1 + PRPP_C5H8O14P3 + nicotinate_C6H5NO2 => diphosphate_H4O7P2 + nicotinate D-ribonucleotide_C11H14NO9P | cytoplasm | 2.4.2.11 | YALI0B00220g | -
785: nicotinate-nucleotide adenylyltransferase | H+_p+1 + ATP_C10H16N5O13P3 + nicotinate D-ribonucleotide_C11H14NO9P => diphosphate_H4O7P2 + deamido-NAD(+)_C21H26N6O15P2 | cytoplasm | 2.7.7.1 | YALI0E25652g | -
768: NAD synthase | H2O_H2O + L-glutamine_C5H10N2O3 + ATP_C10H16N5O13P3 + deamido-NAD(+)_C21H26N6O15P2 => H+_p+1 + L-glutamate_C5H9NO4 + AMP_C10H14N5O7P + NAD_C21H27N7O14P2 + diphosphate_H4O7P2 | cytoplasm | 6.3.5.1 | YALI0A20108g | -
783: nicotinamide-nucleotide adenylyltransferase | H+_p+1 + ATP_C10H16N5O13P3 + NMN_C11H15N2O8P => NAD_C21H27N7O14P2 + diphosphate_H4O7P2 | cytoplasm | 2.7.7.18 | YALI0E25652g | -
765: NAD kinase | NAD_C21H27N7O14P2 + ATP_C10H16N5O13P3 => H+_p+1 + NADP(+)_C21H28N7O17P3 + ADP_C10H15N5O10P2 | cytoplasm | 2.7.1.23 | YALI0E23991g or YALI0E27874g | -
786: nicotinate-nucleotide diphosphorylase (carboxylating) | 2 H+_p+1 + PRPP_C5H8O14P3 + quinolinate_C7H5NO4 => carbon dioxide_CO2 + diphosphate_H4O7P2 + nicotinate D-ribonucleotide_C11H14NO9P | cytoplasm | 2.4.2.19 | YALI0E07073g | -
iYL0446: nucleotidase (nicotinate D-ribonucleotide) | H2O_H2O + nicotinate D-ribonucleotide_C11H14NO9P => phosphate_H3O4P + nicotinate D-ribonucleoside | cytoplasm | 3.1.3.5 | YALI0A08217g or YALI0C19866g | -
iYL0443: purine-nucleoside phosphorylase (nicotinate) | phosphate_H3O4P + nicotinate D-ribonucleoside <=> H+_p+1 + nicotinate_C6H5NO2 + alpha-D-ribose 1-phosphate_C5H11O8P | cytoplasm | 2.4.2.1 | YALI0F30129g | -
iYL0448: nicotinate riboside kinase | ATP_C10H16N5O13P3 + nicotinate D-ribonucleoside => H+_p+1 + ADP_C10H15N5O10P2 + nicotinate D-ribonucleotide_C11H14NO9P | cytoplasm | 2.7.1.22 | YALI0B14729g | -
943: purine-nucleoside phosphorylase | phosphate_H3O4P + nicotinamide ribose_C11H15N2O5 => H+_p+1 + nicotinamide_C6H6N2O + alpha-D-ribose 1-phosphate_C5H11O8P | cytoplasm | 2.4.2.1 | YALI0F03597g and YALI0F30129g and YALI0B13420g | -
781: nicotinamidase | H2O_H2O + nicotinamide_C6H6N2O => ammonium_H3N + nicotinate_C6H5NO2 | cytoplasm | 3.5.1.19 | YALI0A21153g | -
782: nicotinamide N-methyltransferase | S-adenosyl-L-methionine_C15H22N6O5S + nicotinamide_C6H6N2O => S-adenosyl-L-homocysteine_C14H20N6O5S + 1-methylnicotinamide_C7H9N2O | cytoplasm | 2.1.1.1 | YALI0A09636g | -
772: NADH kinase mitochondrial | NADH_C21H29N7O14P2 + ATP_C10H16N5O13P3 => H+_p+1 + NADPH_C21H30N7O17P3 + ADP_C10H15N5O10P2 | mitochondrion | 2.7.1.86 | YALI0E23991g or YALI0E27874g or YALI0E17963g | -
983: ribosylnicotinamide kinase | ATP_C10H16N5O13P3 + nicotinamide ribose_C11H15N2O5 => H+_p+1 + ADP_C10H15N5O10P2 + NMN_C11H15N2O8P | cytoplasm | 2.7.1.22 | YALI0B14729g | -
iYL0444: nucleotidase (NMN) | H2O_H2O + NMN_C11H15N2O8P => phosphate_H3O4P + nicotinamide ribose_C11H15N2O5 | cytoplasm | 3.1.3.5 | YALI0A08217g or YALI0C19866g | -

Genes: YALI0E23991g, YALI0E27874g, YALI0E17963g, YALI0A20108g, YALI0B00220g, YALI0A21153g, YALI0A09636g, YALI0E25652g, YALI0E07073g, YALI0F03597g, YALI0F30129g, YALI0B13420g, YALI0B14729g, YALI0A08217g, YALI0C19866g